filtered-Reactions.tbl (DriesClose/Validation-PaRMMoSaHN): acetoacetate degradation (to acetyl CoA)
Organism: an organism or community that the file does not name
3 reactions and 3 genes.

reaction | equation | compartment | EC | gene rule | PMID
rxn00178_c0: Acetyl-CoA:acetyl-CoA C-acetyltransferase | 2 Acetyl-CoA <=> CoA + Acetoacetyl-CoA | cytosol | 2.3.1.16, 2.3.1.9 | EGBHEG_13825 or EGBHEG_24725 | -
rxn00994_c0: Butanoyl-CoA:acetoacetate CoA-transferase | Butyryl-CoA + Acetoacetate <=> Acetoacetyl-CoA + Butyrate | cytosol | 2.8.3.9 | EGBHEG_04455 | -
rxn00874_c0: butanoyl-CoA:acetyl-CoA C-butanoyltransferase | Acetyl-CoA + Butyryl-CoA <=> CoA + 3-Oxohexanoyl-CoA | cytosol | 2.3.1.9, 2.3.1.16 | EGBHEG_13825 or EGBHEG_24725 | -

Genes: EGBHEG_13825, EGBHEG_24725, EGBHEG_04455